Fatty Acid Biosynthesis FASII in Paraburkholderia xenovorans LB400
Subsystem of Burkholderia_xenovorans_LB400_SEED_model (yw595/SEED), a genome-scale metabolic model of Paraburkholderia xenovorans LB400. It holds 40 reactions and 36 genes.

- (R)-3-Hydroxydecanoyl-[acyl-carrier protein] <=> H2O + (2E)-Decenoyl-[acp] in the cytosol. (3R)-3-Hydroxybutanoyl-[acyl-carrier-protein] hydro-lyase (EC 2.3.1.85), encoded by (peg.5459) or (peg.6835).
- NADPH + H+ + (2E)-Decenoyl-[acp] => NADP + Decanoyl-ACP in the cytosol. Decanoyl-[acyl-carrier protein]:malonyl-CoA (EC 1.3.1.10), encoded by peg.1813.
- H+ + Decanoyl-ACP + Malonyl-acyl-carrierprotein- => CO2 + 3-oxododecanoyl-acp + ACP in the cytosol. Decanoyl-[acyl-carrier protein]:malonyl-[acyl-carrier-protein] (EC 2.3.1.41), encoded by (peg.2014 and peg.2886) or (peg.2016 and peg.2886) or (peg.2882 and peg.2886) or (peg.2886 and peg.3696) or (peg.2886 and peg.3702).
- NADP + D-3-Hydroxydodecanoyl-[acp] <=> NADPH + H+ + 3-oxododecanoyl-acp in the cytosol. (3R)-3-Hydroxydodecanoyl-[acyl-carrier-protein]:NADP+ oxidoreductase (EC 1.1.1.100), encoded by (peg.1754) or (peg.2093) or (peg.234) or (peg.2595) or (peg.2649) or (peg.2742) or (peg.2884) or (peg.3143) or (peg.402) or (peg.6040) or (peg.6142) or (peg.6167) or (peg.7313) or (peg.8091) or (peg.8161) or (peg.8189) or (peg.8192).
- Acetyl-CoA + ACP <=> CoA + Acetyl-ACP in the cytosol. acetyl-CoA:[acyl-carrier-protein] S-acetyltransferase (EC 2.3.1.180), encoded by (peg.2014 and peg.2886) or (peg.2016 and peg.2886) or (peg.2882 and peg.2886) or (peg.2886 and peg.3696) or (peg.2886 and peg.3702).
- H+ + Malonyl-acyl-carrierprotein- + Acetyl-ACP => CO2 + Acetoacetyl-ACP + ACP in the cytosol. Acyl-[acyl-carrier-protein]:malonyl-[acyl-carrier-protein] (EC 2.3.1.41), encoded by (peg.2014 and peg.2886) or (peg.2016 and peg.2886) or (peg.2882 and peg.2886) or (peg.2886 and peg.3696) or (peg.2886 and peg.3702).
- NADP + (R)-3-Hydroxybutanoyl-[acyl-carrier protein] <=> NADPH + H+ + Acetoacetyl-ACP in the cytosol. (3R)-3-Hydroxybutanoyl-[acyl-carrier protein]:NADP+ oxidoreductase (EC 1.1.1.100), encoded by (peg.1754) or (peg.2093) or (peg.234) or (peg.2595) or (peg.2649) or (peg.2742) or (peg.2884) or (peg.3143) or (peg.402) or (peg.6040) or (peg.6142) or (peg.6167) or (peg.7313) or (peg.8091) or (peg.8161) or (peg.8189) or (peg.8192).
- CoA + apo-ACP <=> Adenosine 3-5-bisphosphate + ACP in the cytosol. CoA:apo-[acyl-carrier-protein] pantetheinephosphotransferase (EC 2.7.8.-, 2.7.8.7), encoded by peg.2899.
- Malonyl-CoA + ACP <=> CoA + Malonyl-acyl-carrierprotein- in the cytosol. malonyl-ACP:[acyl-carrier-protein] transferase (EC 2.3.1.39), encoded by peg.2883.
- H+ + Butyryl-ACP + Malonyl-acyl-carrierprotein- => CO2 + 3-Oxohexanoyl-[acp] + ACP in the cytosol. butyryl-[acyl-carrier protein]:malonyl-[acyl-carrier-protein] (EC 2.3.1.41), encoded by (peg.2014 and peg.2886) or (peg.2016 and peg.2886) or (peg.2882 and peg.2886) or (peg.2886 and peg.3696) or (peg.2886 and peg.3702).
- NADP + D-3-Hydroxyhexanoyl-[acp] <=> NADPH + H+ + 3-Oxohexanoyl-[acp] in the cytosol. (3R)-3-Hydroxyhexanoyl-[acyl-carrier-protein]:NADP+ oxidoreductase (EC 1.1.1.100), encoded by (peg.1754) or (peg.2093) or (peg.234) or (peg.2595) or (peg.2649) or (peg.2742) or (peg.2884) or (peg.3143) or (peg.402) or (peg.6040) or (peg.6142) or (peg.6167) or (peg.7313) or (peg.8091) or (peg.8161) or (peg.8189) or (peg.8192).
- H+ + Myristoyl-ACP + Malonyl-acyl-carrierprotein- => CO2 + 3-oxohexadecanoyl-acp + ACP in the cytosol. Tetradecanoyl-[acyl-carrier protein]:malonyl-[acyl-carrier-protein] (EC 2.3.1.41), encoded by (peg.2014 and peg.2886) or (peg.2016 and peg.2886) or (peg.2882 and peg.2886) or (peg.2886 and peg.3696) or (peg.2886 and peg.3702).
- NADP + R-3-hydroxypalmitoyl-acyl-carrierprotein- <=> NADPH + H+ + 3-oxohexadecanoyl-acp in the cytosol. (3R)-3-Hydroxypalmitoyl-[acyl-carrier-protein]:NADP+ oxidoreductase (EC 1.1.1.100), encoded by (peg.1754) or (peg.2093) or (peg.234) or (peg.2595) or (peg.2649) or (peg.2742) or (peg.2884) or (peg.3143) or (peg.402) or (peg.6040) or (peg.6142) or (peg.6167) or (peg.7313) or (peg.8091) or (peg.8161) or (peg.8189) or (peg.8192).
- H+ + Hexanoyl-ACP + Malonyl-acyl-carrierprotein- => CO2 + 3-oxooctanoyl-acp + ACP in the cytosol. hexanoyl-[acyl-carrier protein]:malonyl-[acyl-carrier-protein] (EC 2.3.1.41), encoded by (peg.2014 and peg.2886) or (peg.2016 and peg.2886) or (peg.2882 and peg.2886) or (peg.2886 and peg.3696) or (peg.2886 and peg.3702).
- NADP + (R)-3-Hydroxyoctanoyl-[acyl-carrier protein] <=> NADPH + H+ + 3-oxooctanoyl-acp in the cytosol. (3R)-3-Hydroxyoctanoyl-[acyl-carrier-protein]:NADP+ oxidoreductase (EC 1.1.1.100), encoded by (peg.1754) or (peg.2093) or (peg.234) or (peg.2595) or (peg.2649) or (peg.2742) or (peg.2884) or (peg.3143) or (peg.402) or (peg.6040) or (peg.6142) or (peg.6167) or (peg.7313) or (peg.8091) or (peg.8161) or (peg.8189) or (peg.8192).
- H+ + Dodecanoyl-ACP + Malonyl-acyl-carrierprotein- => CO2 + 3-oxotetradecanoyl-acp + ACP in the cytosol. dodecanoyl-[acyl-carrier-protein]:malonyl-[acyl-carrier-protein] (EC 2.3.1.41), encoded by (peg.2014 and peg.2886) or (peg.2016 and peg.2886) or (peg.2882 and peg.2886) or (peg.2886 and peg.3696) or (peg.2886 and peg.3702).
- NADP + HMA <=> NADPH + H+ + 3-oxotetradecanoyl-acp in the cytosol. (3R)-3-Hydroxytetradecanoyl-[acyl-carrier-protein]:NADP+ (EC 1.1.1.100), encoded by (peg.1754) or (peg.2093) or (peg.234) or (peg.2595) or (peg.2649) or (peg.2742) or (peg.2884) or (peg.3143) or (peg.402) or (peg.6040) or (peg.6142) or (peg.6167) or (peg.7313) or (peg.8091) or (peg.8161) or (peg.8189) or (peg.8192).
- H+ + Octanoyl-ACP + Malonyl-acyl-carrierprotein- => CO2 + 3-oxodecanoyl-acp + ACP in the cytosol. Octanoyl-[acyl-carrier protein]:malonyl-[acyl-carrier-protein] (EC 2.3.1.41), encoded by (peg.2014 and peg.2886) or (peg.2016 and peg.2886) or (peg.2882 and peg.2886) or (peg.2886 and peg.3696) or (peg.2886 and peg.3702).
- NADP + (R)-3-Hydroxydecanoyl-[acyl-carrier protein] <=> NADPH + H+ + 3-oxodecanoyl-acp in the cytosol. (3R)-3-Hydroxydecanoyl-[acyl-carrier-protein]:NADP+ oxidoreductase (EC 1.1.1.100), encoded by (peg.1754) or (peg.2093) or (peg.234) or (peg.2595) or (peg.2649) or (peg.2742) or (peg.2884) or (peg.3143) or (peg.402) or (peg.6040) or (peg.6142) or (peg.6167) or (peg.7313) or (peg.8091) or (peg.8161) or (peg.8189) or (peg.8192).
- NADH + H+ + (2E)-Decenoyl-[acp] => NAD + Decanoyl-ACP in the cytosol. Decanoyl-[acyl-carrier protein]:malonyl-CoA (EC 1.3.1.9), encoded by (peg.4546) or (peg.5517) or (peg.6817).
- D-3-Hydroxyhexanoyl-[acp] <=> H2O + (2E)-Hexenoyl-[acp] in the cytosol. (3R)-3-Hydroxybutanoyl-[acyl-carrier-protein] hydro-lyase (EC 2.3.1.85), encoded by (peg.5459) or (peg.6835).
- NADPH + H+ + (2E)-Hexenoyl-[acp] => NADP + Hexanoyl-ACP in the cytosol. Hexanoyl-[acyl-carrier protein]:oxoacyl- and enoyl-reducing and (EC 1.3.1.10), encoded by peg.1813.
- NADH + H+ + (2E)-Hexenoyl-[acp] => NAD + Hexanoyl-ACP in the cytosol. Hexanoyl-[acyl-carrier protein]:malonyl-CoA (EC 1.3.1.9), encoded by (peg.4546) or (peg.5517) or (peg.6817).
- HMA <=> H2O + (2E)-Tetradecenoyl-[acp] in the cytosol. (3R)-3-Hydroxypalmitoyl-[acyl-carrier-protein] hydro-lyase (EC 2.3.1.85), encoded by (peg.5459) or (peg.6835).
- NADH + H+ + (2E)-Tetradecenoyl-[acp] => NAD + Myristoyl-ACP in the cytosol. Tetradecanoyl-[acyl-carrier protein]:malonyl-CoA (EC 1.3.1.9), encoded by (peg.4546) or (peg.5517) or (peg.6817).
- NADPH + H+ + (2E)-Tetradecenoyl-[acp] => NADP + Myristoyl-ACP in the cytosol. Tetradecanoyl-[acyl-carrier protein]:malonyl-CoA (EC 1.3.1.10), encoded by peg.1813.
- (R)-3-Hydroxyoctanoyl-[acyl-carrier protein] <=> H2O + (2E)-Octenoyl-[acp] in the cytosol. (3R)-3-Hydroxybutanoyl-[acyl-carrier-protein] hydro-lyase (EC 2.3.1.85), encoded by (peg.5459) or (peg.6835).
- NADPH + H+ + (2E)-Octenoyl-[acp] => NADP + Octanoyl-ACP in the cytosol. Octanoyl-[acyl-carrier protein]:malonyl-CoA (EC 1.3.1.10), encoded by peg.1813.
- NADH + H+ + (2E)-Octenoyl-[acp] => NAD + Octanoyl-ACP in the cytosol. Octanoyl-[acyl-carrier protein]:malonyl-CoA (EC 1.3.1.9), encoded by (peg.4546) or (peg.5517) or (peg.6817).
- R-3-hydroxypalmitoyl-acyl-carrierprotein- <=> H2O + (2E)-Hexadecenoyl-[acp] in the cytosol. (3R)-3-Hydroxypalmitoyl-[acyl-carrier-protein] hydro-lyase (EC 2.3.1.85), encoded by (peg.5459) or (peg.6835).
- NADH + H+ + (2E)-Hexadecenoyl-[acp] => NAD + hexadecanoyl-acp in the cytosol. Hexadecanoyl-[acyl-carrier protein]:malonyl-CoA (EC 1.3.1.9), encoded by (peg.4546) or (peg.5517) or (peg.6817).
- NADPH + H+ + (2E)-Hexadecenoyl-[acp] => NADP + hexadecanoyl-acp in the cytosol. Hexadecanoyl-[acyl-carrier protein:malonyl-CoA (EC 1.3.1.10), encoded by peg.1813.
- (R)-3-Hydroxybutanoyl-[acyl-carrier protein] <=> H2O + But-2-enoyl-[acyl-carrier protein] in the cytosol. (3R)-3-Hydroxybutanoyl-[acyl-carrier-protein] hydro-lyase (EC 4.2.1.58), encoded by (peg.5459) or (peg.6835).
- NADH + H+ + But-2-enoyl-[acyl-carrier protein] => NAD + Butyryl-ACP in the cytosol. Butyryl-[acyl-carrier protein]:malonyl-CoA (EC 1.3.1.9), encoded by (peg.4546) or (peg.5517) or (peg.6817).
- NADPH + H+ + But-2-enoyl-[acyl-carrier protein] => NADP + Butyryl-ACP in the cytosol. Butyryl-[acyl-carrier protein]:malonyl-CoA (EC 1.3.1.10), encoded by peg.1813.
- D-3-Hydroxydodecanoyl-[acp] <=> H2O + (2E)-Dodecenoyl-[acp] in the cytosol. (3R)-3-Hydroxybutanoyl-[acyl-carrier-protein] hydro-lyase (EC 2.3.1.85), encoded by (peg.5459) or (peg.6835).
- NADH + H+ + (2E)-Dodecenoyl-[acp] => NAD + Dodecanoyl-ACP in the cytosol. Dodecanoyl-[acyl-carrier protein]:malonyl-CoA (EC 1.3.1.9), encoded by (peg.4546) or (peg.5517) or (peg.6817).
- NADPH + H+ + (2E)-Dodecenoyl-[acp] => NADP + Dodecanoyl-ACP in the cytosol. Dodecanoyl-[acyl-carrier protein]: malonyl-CoA (EC 1.3.1.10), encoded by peg.1813.
- Acetyl-CoA + Carboxybiotin-carboxyl-carrier protein <=> Malonyl-CoA + Holo-[carboxylase] in the cytosol. Acetyl-CoA:carbon-dioxide ligase (ADP-forming) (EC 6.4.1.2), encoded by peg.429 and peg.5524.
- ATP + H2CO3 + Holo-[carboxylase] <=> ADP + Phosphate + H+ + Carboxybiotin-carboxyl-carrier protein in the cytosol. biotin-carboxyl-carrier-protein:carbon-dioxide ligase (ADP-forming) (EC 6.3.4.14), encoded by peg.526 and peg.527 and peg.7181.